Thermus_thermophilus_HB8_SEED_model (yw595/SEED): Isoprenoid Biosynthesis
Organism: Thermus thermophilus HB8
3 reactions and 2 genes.

1. MECDPDH (rxn05293)
   NADH + H+ + 2-C-methyl-D-erythritol2-4-cyclodiphosphate -> H2O + NAD + 1-Hydroxy-2-methyl-2-butenyl 4-diphosphate  (cytosol)
   Genes: peg.336

2. 1-hydroxy-2-methyl-2-(E)-butenyl 4-diphosphate reductase (ipdp) (rxn08756), EC 1.17.1.2
   NADH + H+ + 1-Hydroxy-2-methyl-2-butenyl 4-diphosphate -> H2O + NAD + Isopentenyldiphosphate  (cytosol)
   Genes: peg.46

3. 1-hydroxy-2-methyl-2-(E)-butenyl 4-diphosphate reductase (dmpp) (rxn08352), EC 1.17.1.2
   NADH + H+ + 1-Hydroxy-2-methyl-2-butenyl 4-diphosphate -> H2O + NAD + DMAPP  (cytosol)
   Genes: peg.46